1629719.0 (lanl/friendlyNets): Glycolysis / Gluconeogenesis
Organism: Clostridiaceae bacterium BRH_c20a
12 reactions and 21 genes.
The model file names no subsystems; reactions are grouped by the subsystem or pathway that their identifiers have in BiGG, VMH, KEGG or MetaCyc, so a group may be only a fragment of its pathway.

1. D-Glyceraldehyde-3-phosphate:NAD+ oxidoreductase(phosphorylating), EC 1.2.1.12, 1.2.1.59
   NAD + Phosphate + Glyceraldehyde3-phosphate <-> 1,3-Bisphospho-D-glycerate + NADH + H+  (cytosol)
   Genes: KJS19084.1 or KJS21759.1

2. ATP:3-phospho-D-glycerate 1-phosphotransferase, EC 2.7.2.3
   ATP + 3-Phosphoglycerate <-> ADP + 1,3-Bisphospho-D-glycerate  (cytosol)
   Genes: KJS19085.1

3. (S)-Lactate:NAD+ oxidoreductase, EC 1.1.1.27
   NAD + L-Lactate <-> NADH + Pyruvate + H+  (cytosol)
   Genes: KJS22118.1

4. ATP:pyruvate 2-O-phosphotransferase, EC 2.7.1.40
   ATP + Pyruvate -> Phosphoenolpyruvate + ADP + H+  (cytosol)
   Genes: KJS23611.1

5. 2-phospho-D-glycerate hydro-lyase (phosphoenolpyruvate-forming), EC 4.2.1.11
   2-Phospho-D-glycerate <-> H2O + Phosphoenolpyruvate  (cytosol)
   Genes: KJS19088.1

6. pyruvate:thiamin diphosphate acetaldehydetransferase (decarboxylating), EC 1.2.4.1, 2.2.1.6, 4.1.1.1
   TPP + Pyruvate + H+ -> 2-Hydroxyethyl-ThPP + CO2  (cytosol)
   Genes: KJS20868.1 and (KJS20866.1 or KJS20869.1)

7. pyruvate:ferredoxin 2-oxidoreductase (CoA-acetylating), EC 1.2.7.-, 1.2.7.1
   CoA + Pyruvate + 2 Oxidizedferredoxin -> CO2 + Acetyl-CoA + H+ + 2 Reducedferredoxin  (cytosol)
   Genes: KJS19556.1 or KJS19555.1 or KJS19557.1 or KJS19554.1

8. D-glyceraldehyde-3-phosphate aldose-ketose-isomerase, EC 5.3.1.1
   Glyceraldehyde3-phosphate <-> Glycerone-phosphate  (cytosol)
   Genes: KJS19086.1

9. 2-Phospho-D-glycerate 2,3-phosphomutase, EC 5.4.2.1, 5.4.2.11, 5.4.2.12
   2-Phospho-D-glycerate <-> 3-Phosphoglycerate  (cytosol)
   Genes: KJS19087.1

10. Ethanol:NAD+ oxidoreductase, EC 1.1.1.1, 1.1.1.71
   Ethanol + NAD <-> NADH + H+ + Acetaldehyde  (cytosol)
   Genes: KJS22554.1 or KJS20169.1 or KJS23249.1 or KJS19856.1

11. Acetate:CoA ligase (AMP-forming), EC 6.2.1.1
   ATP + CoA + Acetate -> PPi + AMP + Acetyl-CoA + H+  (cytosol)
   Genes: KJS18900.1

12. alpha-D-Glucose 1-phosphate 1,6-phosphomutase, EC 5.4.2.2, 5.4.2.5
   Glucose-1-phosphate <-> D-glucose-6-phosphate  (cytosol)
   Genes: KJS21757.1

Genes: KJS23611.1, KJS19084.1, KJS21759.1, KJS22118.1, KJS19086.1, KJS19085.1, KJS19087.1, KJS22554.1, KJS20169.1, KJS23249.1, KJS19856.1, KJS20868.1, KJS20866.1, KJS20869.1, KJS19088.1, KJS18900.1, KJS21757.1, KJS19556.1, KJS19555.1, KJS19557.1, KJS19554.1